One subsystem of SRR9206185.asm1 (Gibbons-Lab/2021_microbiome_course_data), a genome-scale metabolic model of an organism or community that the file does not name: 125 reactions and 62 genes.
The model file names no subsystems; reactions are grouped by the subsystem or pathway that their identifiers have in BiGG, VMH, KEGG or MetaCyc, so a group may be only a fragment of its pathway.

reaction | equation | compartment | EC | gene rule | PMID
2',3'-cyclic-nucleotide phosphodiesterase (UMP) (periplasm) | 2',3'-Cyclic UMP + H2O => 3 UMP + H+ | periplasm | 3.1.4.16 | k141_115_13 | -
3'-nucleotidase (UMP) (periplasm) | 3 UMP + H2O => Phosphate + Uridine | periplasm | 3.1.3.6 | k141_115_13 | -
2',3'-cyclic-nucleotide phosphodiesterase (CMP) (periplasm) | 2',3'-Cyclic CMP + H2O => 3 CMP + H+ | periplasm | 3.1.4.16 | k141_115_13 | -
3'-nucleotidase (CMP) (periplasm) | 3 CMP + H2O => Cytidine + Phosphate | periplasm | 3.1.3.6 | k141_115_13 | -
2',3'-cyclic-nucleotide phosphodiesterase (AMP) (periplasm) | 2',3'-Cyclic AMP + H2O => 3 AMP + H+ | periplasm | 3.1.4.16 | k141_115_13 | -
3'-nucleotidase (AMP) (periplasm) | 3 AMP + H2O => Adenosine + Phosphate | periplasm | 3.1.3.6 | k141_115_13 | -
2',3'-cyclic-nucleotide phosphodiesterase (GMP) (periplasm) | 2',3'-Cyclic GMP + H2O => Guanosine 3 phosphate + H+ | periplasm | 3.1.4.16 | k141_115_13 | -
3'-nucleotidase (GMP) (periplasm) | Guanosine 3 phosphate + H2O => Guanosine + Phosphate | periplasm | 3.1.3.6 | k141_115_13 | -
Adenylate kinase | AMP + ATP <=> 2 ADP | cytosol | 2.7.4.3 | k141_128_112 | -
Adentylate kinase (GTP) | AMP + GTP <=> ADP + GDP | cytosol | 2.7.4.10, 2.7.4.4 | k141_128_112 | -
Adenylate cyclase | ATP => CAMP + Diphosphate | cytosol | 4.6.1.1 | - | -
3',5'-cyclic-nucleotide phosphodiesterase | CAMP + H2O => AMP + H+ | cytosol | 3.1.4.17, 3.1.4.53 | k141_131_131 | -
AMP nucleosidase | AMP + H2O => Adenine + Alpha-D-Ribose 5-phosphate | cytosol | 3.2.2.4 | k141_54_218 | -
Adenine phosphoribosyltransferase | Adenine + 5-Phospho-alpha-D-ribose 1-diphosphate => AMP + Diphosphate | cytosol | 2.4.2.7, 2.4.2.8 | k141_128_111 or k141_147_21 or k141_156_161 or k141_3_29 | -
Purine-nucleoside phosphorylase (Adenosine) | Adenosine + Phosphate <=> Adenine + Alpha-D-Ribose 1-phosphate | cytosol | 2.4.2.1 | k141_111_170 or k141_97_10 | -
Purine-nucleoside phosphorylase (Deoxyadenosine) | Deoxyadenosine + Phosphate <=> 2-Deoxy-D-ribose 1-phosphate + Adenine | cytosol | 2.4.2.1 | k141_111_170 or k141_97_10 | -
Deoxyuridine phosphorylase | Deoxyuridine + Phosphate <=> 2-Deoxy-D-ribose 1-phosphate + Uracil | cytosol | 2.4.2.1, 2.4.2.2, 2.4.2.3, 2.4.2.4 | k141_111_170 or k141_97_10 | -
Purine-nucleoside phosphorylase (Deoxyguanosine) | Deoxyguanosine + Phosphate <=> 2-Deoxy-D-ribose 1-phosphate + Guanine | cytosol | 2.4.2.1, 2.4.2.4 | k141_111_170 or k141_97_10 | -
Purine-nucleoside phosphorylase (Deoxyinosine) | Deoxyinosine + Phosphate <=> 2-Deoxy-D-ribose 1-phosphate + Hypoxanthine | cytosol | 2.4.2.1, 2.4.2.4 | k141_111_170 or k141_97_10 | -
Thymidine phosphorylase | Phosphate + Thymidine <=> 2-Deoxy-D-ribose 1-phosphate + Thymine | cytosol | 2.4.2.2, 2.4.2.4 | k141_97_10 | -
Hypoxanthine phosphoribosyltransferase (Hypoxanthine) | Hypoxanthine + 5-Phospho-alpha-D-ribose 1-diphosphate => IMP + Diphosphate | cytosol | 2.4.2.8 | k141_128_111 | -
5'-nucleotidase (IMP) | H2O + IMP => Inosine + Phosphate | cytosol | 3.1.3.5, 3.1.3.99 | k141_106_25 | -
Purine-nucleoside phosphorylase (Inosine) | Inosine + Phosphate <=> Hypoxanthine + Alpha-D-Ribose 1-phosphate | cytosol | 2.4.2.1, 2.4.2.15 | k141_111_170 or k141_97_10 | -
Purine-nucleoside phosphorylase (Guanosine) | Guanosine + Phosphate <=> Guanine + Alpha-D-Ribose 1-phosphate | cytosol | 2.4.2.1, 2.4.2.15 | k141_111_170 or k141_97_10 | -
Guanine deaminase | Guanine + H2O + H+ => Ammonium + Xanthine | cytosol | 3.5.4.3 | k141_33_38 | -
Purine-nucleoside phosphorylase (Xanthosine) | Phosphate + Xanthosine <=> Alpha-D-Ribose 1-phosphate + Xanthine | cytosol | 2.4.2.-, 2.4.2.1 | k141_97_10 | -
Xanthine phosphoribosyltransferase | 5-Phospho-alpha-D-ribose 1-diphosphate + Xanthine => Diphosphate + Xanthosine 5'-phosphate | cytosol | 2.4.2.22, 2.4.2.8 | k141_128_111 or k141_3_29 | -
5'-nucleotidase (XMP) | H2O + Xanthosine 5'-phosphate => Phosphate + Xanthosine | cytosol | 3.1.3.5 | k141_106_25 or k141_115_13 or k141_2_38 | -
Guanine phosphoribosyltransferase | Guanine + 5-Phospho-alpha-D-ribose 1-diphosphate => GMP + Diphosphate | cytosol | 2.4.2.22, 2.4.2.7, 2.4.2.8 | k141_128_111 or k141_147_21 or k141_156_161 | -
Guanylate kinase (GMP:ATP) | ATP + GMP <=> ADP + GDP | cytosol | 2.7.4.8 | k141_149_18 | -
5'-nucleotidase (GMP) | GMP + H2O => Guanosine + Phosphate | cytosol | 3.1.3.5 | k141_106_25 or k141_115_13 or k141_2_38 | -
Dihydrouracil dehydrogenase (NAD) | 5,6-dihydrouracil + NAD+ <=> H+ + NADH + Uracil | cytosol | 1.3.1.1 | k141_128_36 | -
Uracil phosphoribosyltransferase | 5-Phospho-alpha-D-ribose 1-diphosphate + Uracil => Diphosphate + UMP | cytosol | 2.4.2.9 | k141_130_32 | -
5'-nucleotidase (UMP) | H2O + UMP => Phosphate + Uridine | cytosol | 3.1.3.5 | k141_106_25 or k141_2_38 | -
Uridine kinase  ATPUridine | ATP + Uridine => ADP + H+ + UMP | cytosol | 2.7.1.213, 2.7.1.48 | k141_108_80 or k141_28_12 | -
UMP kinase | ATP + UMP <=> ADP + UDP | cytosol | 2.7.4.14, 2.7.4.22, 2.7.4.4 | k141_117_117 or k141_128_34 or k141_149_119 or (k141_117_117 and k141_149_119) | -
Uridine kinase (GTP:Uridine) | GTP + Uridine => GDP + H+ + UMP | cytosol | 2.7.1.48 | k141_108_80 or k141_28_12 | -
Ap4A synthetase | 2 ATP + H+ => P1,P4-Bis(5'-adenosyl) tetraphosphate + Diphosphate | cytosol | 2.7.7 | k141_149_179 or k141_73_47 | -
Ap4A hydrolase | P1,P4-Bis(5'-adenosyl) tetraphosphate + H2O => 2 ADP + 2 H+ | cytosol | 3.6.1.41 | - | -
ATP amine hydrolysis (spontaneous) | ATP + H2O + H+ => ITP + Ammonium | cytosol | 3.5.4.17, 3.5.4.18 | none (spontaneous) | -
Adentylate kinase (ITP) | AMP + ITP <=> ADP + IDP | cytosol | - | k141_128_112 | -
Nucleoside-triphosphatase (ITP) | H2O + ITP => H+ + IDP + Phosphate | cytosol | 3.6.1.5 | k141_117_109 | -
Nucleoside triphosphate pyrophosphorylase (itp) | H2O + ITP => H+ + IMP + Diphosphate | cytosol | 3.6.1.-, 3.6.1.8, 3.6.1.9 | k141_128_75 or k141_99_40 | -
Cytosine deaminase | Cytosine + H2O + H+ => Ammonium + Uracil | cytosol | 3.5.4.1 | k141_117_125 | -
Cytidylate kinase (CMP) | ATP + CMP <=> ADP + CDP | cytosol | 2.7.4.14, 2.7.4.25 | k141_128_34 or k141_149_119 | -
Nucleoside-diphosphate kinase (ATP:CDP) | ATP + CDP <=> ADP + CTP | cytosol | 2.7.4.6 | k141_128_112 or k141_61_31 | -
Nucleoside-triphosphatase (CTP) | CTP + H2O => CDP + H+ + Phosphate | cytosol | 3.6.1.15, 3.6.1.5 | k141_117_109 | -
Pyruvate kinase(4) | CDP + H+ + Phosphoenolpyruvate => CTP + Pyruvate | cytosol | 2.7.1.40 | k141_130_83 | -
Nucleoside triphosphate pyrophosphorylase (ctp) | CTP + H2O => CMP + H+ + Diphosphate | cytosol | 3.6.1.65, 3.6.1.8, 3.6.1.9 | k141_112_13 or k141_128_75 | -
Ribonucleoside triphosphate reductase  CTP | CTP + Reduced thioredoxin => DCTP + H2O + Oxidized thioredoxin | cytosol | 1.17.4.2 | k141_117_130 or k141_127_39 | -
DCTP deaminase | DCTP + H2O + H+ => DUTP + Ammonium | cytosol | 3.5.4.13 | k141_131_77 | -
DUTP diphosphatase | DUTP + H2O => DUMP + H+ + Diphosphate | cytosol | 3.6.1.-, 3.6.1.23, 3.6.1.9 | k141_128_75 or k141_54_4 or k141_67_10 | -
5'-nucleotidase (dUMP) | DUMP + H2O => Deoxyuridine + Phosphate | cytosol | 3.1.3.5, 3.1.3.89 | k141_2_38 | -
Deoxyuridine kinase (ATP:Deoxyuridine) | ATP + Deoxyuridine => ADP + DUMP + H+ | cytosol | 2.7.1.145, 2.7.1.21 | k141_117_86 | -
Thymidylate synthase | DUMP + 5,10-Methylenetetrahydrofolate => 7,8-Dihydrofolate + DTMP | cytosol | 2.1.1.45 | k141_149_106 | -
DTMP kinase | ATP + DTMP <=> ADP + DTDP | cytosol | 2.7.4.12, 2.7.4.13, 2.7.4.9 | - | -
Nucleoside-diphosphate kinase (ATP:dTDP) | ATP + DTDP <=> ADP + DTTP | cytosol | 2.7.4.6 | k141_128_112 or k141_61_31 | -
Nucleoside triphosphate pyrophosphorylase (dttp) | DTTP + H2O => DTMP + H+ + Diphosphate | cytosol | 3.6.1.19, 3.6.1.9 | k141_121_16 or k141_128_75 | -
5'-nucleotidase (dTMP) | DTMP + H2O => Phosphate + Thymidine | cytosol | 3.1.3.35, 3.1.3.5, 3.1.3.89 | k141_106_25 or k141_2_38 | -
Thymidine kinase (ATP:thymidine) | ATP + Thymidine => ADP + DTMP + H+ | cytosol | 2.7.1.145, 2.7.1.21 | k141_117_86 | -
Uridylate kinase (dUMP) | ATP + DUMP <=> ADP + DUDP | cytosol | 2.7.4.13, 2.7.4.4, 2.7.4.9 | k141_117_117 or k141_149_119 | -
Nucleoside-diphosphate kinase (ATP:dUDP) | ATP + DUDP <=> ADP + DUTP | cytosol | 2.7.4.6 | k141_128_112 or k141_61_31 | -
Nucleoside-diphosphate kinase (ATP:dCDP) | ATP + DCDP <=> ADP + DCTP | cytosol | 2.7.4.6 | k141_128_112 or k141_61_31 | -
Nucleoside triphosphate pyrophosphorylase (dctp) | DCTP + H2O => DCMP + H+ + Diphosphate | cytosol | 3.6.1.12, 3.6.1.65, 3.6.1.9 | k141_112_13 or k141_128_75 | -
Cytidylate kinase (dCMP) | ATP + DCMP <=> ADP + DCDP | cytosol | 2.7.4.13, 2.7.4.14, 2.7.4.25 | k141_149_119 | -
5'-nucleotidase (dCMP) | DCMP + H2O => Deoxycytidine + Phosphate | cytosol | 3.1.3.5, 3.1.3.89 | k141_106_25 or k141_2_38 | -
Deoxycytidine deaminase | Deoxycytidine + H2O + H+ => Deoxyuridine + Ammonium | cytosol | 3.5.4.5 | k141_131_77 | -
Ribonucleoside-triphosphate reductase (CTP) (flavodoxin) | CTP + Flavodoxin (reduced) - obsolete => DCTP + Flavodoxin (oxidized) - obsolete + H2O | cytosol | - | (k141_127_39 and k141_23_31) or (k141_127_39 and k141_33_31) or (k141_127_39 and k141_127_40 and k141_23_31) or (k141_127_39 and k141_127_40 and k141_33_31) | -
Ribonucleoside-diphosphate reductase (CDP) | CDP + Reduced thioredoxin => DCDP + H2O + Oxidized thioredoxin | cytosol | 1.17.4.1 | k141_108_45 or k141_10_28 or k141_117_130 or k141_117_212 | -
Diguanylate cyclase | 2 GTP => Cyclic diguanosine monophosphate + 2 Diphosphate | cytosol | - | k141_109_23 or k141_153_10 or k141_23_38 or k141_49_6 or k141_60_125 | -
GTP diphosphohydrolase | GTP + 2 H2O => GMP + 2 H+ + 2 Phosphate | cytosol | 3.6.1.5 | k141_106_30 | -
GTP amine hydrolysis (spontaneous) | GTP + H2O + H+ => Ammonium + XTP | cytosol | - | none (spontaneous) | -
Nucleoside triphosphate pyrophosphorylase (xtp) | H2O + XTP => H+ + Diphosphate + Xanthosine 5'-phosphate | cytosol | 3.6.1.-, 3.6.1.66 | k141_128_75 or k141_99_40 | -
Guanylate cyclase | GTP => 3',5'-Cyclic GMP + Diphosphate | cytosol | 4.6.1.1, 4.6.1.2 | k141_130_9 or k141_23_38 | -
3',5'-cyclic-nucleotide phosphodiesterase | 3',5'-Cyclic GMP + H2O => GMP + H+ | cytosol | 3.1.4.17, 3.1.4.35 | k141_131_131 | -
Linear diguanylate phosphodiesterase | 5-Phosphoguanylyl(3->5)guanosine + H2O => 2 GMP + H+ | cytosol | - | - | -
Nucleoside-diphosphate kinase (ATP:GDP) | ATP + GDP <=> ADP + GTP | cytosol | 2.7.4.6 | k141_128_112 or k141_61_31 | -
Nucleoside-diphosphate kinase (ATP:UDP) | ATP + UDP <=> ADP + UTP | cytosol | 2.7.4.6 | k141_128_112 or k141_61_31 | -
Nucleoside triphosphate pyrophosphorylase (utp) | H2O + UTP => H+ + Diphosphate + UMP | cytosol | 3.6.1.8, 3.6.1.9 | k141_121_16 or k141_128_75 | -
Ribonucleoside triphosphate reductase  UTP | Reduced thioredoxin + UTP => DUTP + H2O + Oxidized thioredoxin | cytosol | 1.17.4.2 | k141_117_130 or k141_127_39 | -
Ribonucleoside-triphosphate reductase (UTP) (flavodoxin) | Flavodoxin (reduced) - obsolete + UTP => DUTP + Flavodoxin (oxidized) - obsolete + H2O | cytosol | - | (k141_127_39 and k141_23_31) or (k141_127_39 and k141_33_31) or (k141_127_39 and k141_127_40 and k141_23_31) or (k141_127_39 and k141_127_40 and k141_33_31) | -
Nicotinate-nucleotide adenylyltransferase | ATP + H+ + Nicotinate D-ribonucleotide <=> Deamino-NAD+ + Diphosphate | cytosol | 2.7.7.1, 2.7.7.18 | k141_149_20 | -
5'-nucleotidase (XMP) | H2O + Xanthosine 5'-phosphate => Phosphate + Xanthosine | periplasm | 3.1.3.5 | k141_115_13 | -
5'-nucleotidase (IMP) | H2O + IMP => Inosine + Phosphate | periplasm | 3.1.3.5, 3.1.3.99 | k141_115_13 | -
5'-nucleotidase (dIMP) (periplasm) | DIMP C10H12N4O7P + H2O => Deoxyinosine + Phosphate | periplasm | - | k141_115_13 | -
5'-nucleotidase (dUMP) | DUMP + H2O => Deoxyuridine + Phosphate | periplasm | 3.1.3.5, 3.1.3.89 | k141_115_13 | -
5'-nucleotidase (UMP) | H2O + UMP => Phosphate + Uridine | periplasm | 3.1.3.5 | k141_115_13 | -
5'-nucleotidase (dCMP) | DCMP + H2O => Deoxycytidine + Phosphate | periplasm | 3.1.3.5, 3.1.3.89 | k141_115_13 | -
5'-nucleotidase (CMP) | CMP + H2O => Cytidine + Phosphate | cytosol | 3.1.3.5, 3.1.3.91 | k141_106_25 or k141_2_38 | -
Cytidine deaminase | Cytidine + H2O + H+ => Ammonium + Uridine | cytosol | 3.5.4.5 | k141_140_28 | -
ATP:cytidine 5'-phosphotransferase | ATP + Cytidine => ADP + CMP + H+ | cytosol | 2.7.1.213, 2.7.1.48 | k141_108_80 or k141_28_12 | -
Cytidine kinase (GTP) | Cytidine + GTP => CMP + GDP + H+ | cytosol | 2.7.1.213, 2.7.1.48 | k141_108_80 or k141_28_12 | -
5'-nucleotidase (dTMP) | DTMP + H2O => Phosphate + Thymidine | periplasm | 3.1.3.35, 3.1.3.5, 3.1.3.89 | k141_115_13 | -
5'-nucleotidase (dAMP) | DAMP + H2O => Deoxyadenosine + Phosphate | periplasm | 3.1.3.5, 3.1.3.89 | k141_115_13 | -
5'-nucleotidase (AMP) | AMP + H2O => Adenosine + Phosphate | cytosol | 3.1.3.5 | k141_106_25 or k141_115_13 or k141_2_38 | -
Adenosine deaminase | Adenosine + H2O + H+ => Inosine + Ammonium | cytosol | 3.5.4.4 | k141_117_125 | -
Adenosine kinase | Adenosine + ATP => ADP + AMP + H+ | cytosol | 2.7.1.20, 2.7.1.74 | k141_128_112 or k141_130_40 | -
5'-nucleotidase (dGMP) | DGMP + H2O => Deoxyguanosine + Phosphate | periplasm | 3.1.3.5, 3.1.3.89 | k141_115_13 | -
Nucleoside-triphosphatase (GTP) | GTP + H2O => GDP + H+ + Phosphate | cytosol | 3.6.1.15, 3.6.1.5, 3.6.5.1, 3.6.5.2, 3.6.5.3, 3.6.5.4, 3.6.5.5, 3.6.5.6 | k141_106_7 or k141_117_101 or k141_117_109 or k141_156_14 or k141_66_38 or (k141_117_189 and k141_66_26 and k141_66_38 and k141_99_40) | -
Nucleoside triphosphate pyrophosphorylase (gtp) | GTP + H2O => GMP + H+ + Diphosphate | cytosol | 3.6.1.-, 3.6.1.8, 3.6.1.9 | k141_128_75 or k141_130_56 | -
Nucleoside triphosphate pyrophosphorylase (atp) | ATP + H2O => AMP + H+ + Diphosphate | cytosol | 3.6.1.8, 3.6.1.9 | k141_128_75 | -
Nucleoside triphosphate tripolyhydrolase | GTP + H2O => Guanosine + Inorganic triphosphate | cytosol | - | k141_67_11 | -
Pyruvate kinase(2) | H+ + Phosphoenolpyruvate + UDP => Pyruvate + UTP | cytosol | 2.7.1.40 | k141_130_83 | -
Pyruvate kinase(3) | GDP + H+ + Phosphoenolpyruvate => GTP + Pyruvate | cytosol | 2.7.1.40 | k141_130_83 | -
Ribonucleoside-diphosphate reductase (ADP) | ADP + Reduced thioredoxin => DADP + H2O + Oxidized thioredoxin | cytosol | 1.17.4.1 | k141_108_45 or k141_10_28 or k141_117_130 or k141_117_212 | -
Deoxyadenylate kinase | ATP + DAMP <=> ADP + DADP | cytosol | 2.7.4.11, 2.7.4.13, 2.7.4.3 | k141_128_112 | -
Nucleoside-diphosphate kinase (ATP:dADP) | ATP + DADP <=> ADP + DATP | cytosol | 2.7.4.6 | k141_128_112 or k141_61_31 | -
DATP amine hydrolysis (spontaneous) | DATP + H2O + H+ => DITP(4-) + Ammonium | cytosol | - | none (spontaneous) | -
Nucleoside-triphosphatase (dITP) | DITP(4-) + H2O => DIDP; 2'-deoxyinosine-5'-diphosphate(3-) + H+ + Phosphate | cytosol | - | k141_99_40 | -
Nucleoside triphosphate pyrophosphorylase (ditp) | DITP(4-) + H2O => DIMP C10H12N4O7P + H+ + Diphosphate | cytosol | 3.6.1.-, 3.6.1.66 | k141_128_75 or k141_99_40 | -
5'-nucleotidase (dIMP) | DIMP C10H12N4O7P + H2O => Deoxyinosine + Phosphate | cytosol | - | - | -
Nucleoside triphosphate pyrophosphorylase (datp) | DATP + H2O => DAMP + H+ + Diphosphate | cytosol | 3.6.1.19, 3.6.1.9 | k141_128_75 | -
5'-nucleotidase (dAMP) | DAMP + H2O => Deoxyadenosine + Phosphate | cytosol | 3.1.3.5, 3.1.3.89 | k141_106_25 or k141_115_13 or k141_2_38 | -
Deoxyadenosine deaminase | Deoxyadenosine + H2O + H+ => Deoxyinosine + Ammonium | cytosol | 3.5.4.4 | k141_117_125 | -
Ribonucleoside-diphosphate reductase (GDP) | GDP + Reduced thioredoxin => DGDP + H2O + Oxidized thioredoxin | cytosol | 1.17.4.1 | k141_108_45 or k141_10_28 or k141_117_130 or k141_117_212 | -
Deoxyguanylate kinase (dGMP:ATP) | ATP + DGMP <=> ADP + DGDP | cytosol | 2.7.4.12, 2.7.4.13, 2.7.4.8 | k141_149_18 | -
Nucleoside-diphosphate kinase (ATP:dGDP) | ATP + DGDP <=> ADP + DGTP | cytosol | 2.7.4.6 | k141_128_112 or k141_61_31 | -
Nucleoside triphosphate pyrophosphorylase (dgtp) | DGTP + H2O => DGMP + H+ + Diphosphate | cytosol | 3.6.1.-, 3.6.1.19, 3.6.1.9 | k141_128_75 or k141_130_56 | -
5'-nucleotidase (dGMP) | DGMP + H2O => Deoxyguanosine + Phosphate | cytosol | 3.1.3.5, 3.1.3.89 | k141_106_25 or k141_115_13 or k141_2_38 | -
Nucleoside triphosphate tripolyhydrolase | DGTP + H2O => Deoxyguanosine + Inorganic triphosphate | cytosol | 3.1.5.1 | k141_67_11 | -
Ribonucleoside-diphosphate reductase (UDP) | Reduced thioredoxin + UDP => DUDP + H2O + Oxidized thioredoxin | cytosol | 1.17.4.1 | k141_108_45 or k141_10_28 or k141_117_130 or k141_117_212 | -
Ribonucleoside triphosphate reductase  ATP | ATP + Reduced thioredoxin => DATP + H2O + Oxidized thioredoxin | cytosol | 1.17.4.2 | k141_117_130 or k141_127_39 | -
Ribonucleoside-triphosphate reductase (ATP) (flavodoxin) | ATP + Flavodoxin (reduced) - obsolete => DATP + Flavodoxin (oxidized) - obsolete + H2O | cytosol | - | (k141_127_39 and k141_23_31) or (k141_127_39 and k141_33_31) or (k141_127_39 and k141_127_40 and k141_23_31) or (k141_127_39 and k141_127_40 and k141_33_31) | -
Ribonucleoside triphosphate reductase  GTP | GTP + Reduced thioredoxin => DGTP + H2O + Oxidized thioredoxin | cytosol | 1.17.4.2 | k141_117_130 or k141_127_39 | -
Ribonucleoside-triphosphate reductase (GTP) (flavodoxin) | Flavodoxin (reduced) - obsolete + GTP => DGTP + Flavodoxin (oxidized) - obsolete + H2O | cytosol | - | (k141_127_39 and k141_23_31) or (k141_127_39 and k141_33_31) or (k141_127_39 and k141_127_40 and k141_23_31) or (k141_127_39 and k141_127_40 and k141_33_31) | -

Genes: k141_115_13, k141_117_125, k141_128_112, k141_130_40, k141_128_111, k141_147_21, k141_156_161, k141_3_29, k141_54_218, k141_149_179, k141_73_47, k141_140_28, k141_108_80, k141_28_12, k141_128_34, k141_149_119, k141_131_77, k141_149_18, k141_109_23, k141_153_10, k141_23_38, k141_49_6, k141_60_125, k141_128_36, k141_117_86, k141_111_170, k141_97_10, k141_128_75, k141_54_4, k141_67_10, k141_106_30, k141_130_9, k141_33_38, k141_61_31, k141_149_20, k141_2_38, k141_106_25, k141_117_109, k141_99_40, k141_106_7, k141_117_101, k141_156_14, k141_66_38, k141_117_189, k141_66_26, k141_130_56, k141_112_13, k141_121_16, k141_67_11, k141_131_131, k141_130_83, k141_108_45, k141_10_28, k141_117_130, k141_117_212, k141_127_39, k141_23_31, k141_33_31, k141_127_40, k141_149_106, k141_117_117, k141_130_32

Subsystem: Nucleotide Salvage Pathway